Cardiolipin Biosynthesis CL(22:6(4Z,7Z,10Z,13Z,16Z,19Z)/16:1(9Z)/14:0/22:5(4Z,7Z,10Z,13Z,16Z)) (SMP0237118)

Organism: Homo sapiens
Category: Metabolite Pathway / Metabolic

Summary
Cardiolipin (CL) is an important component of the inner mitochondrial membrane where it constitutes about 20% of the total lipid composition. It is essential for the optimal function of numerous enzymes that are involved in mitochondrial energy metabolism (Wikipedia). Cardiolipin biosynthesis occurs mainly in the mitochondria, but there also exists an alternative synthesis route for CDP-diacylglycerol that takes place in the endoplasmic reticulum. This second route may supplement this pathway. All membrane-localized enzymes are coloured dark green in the image. First, dihydroxyacetone phosphate (or glycerone phosphate) from glycolysis is used by the cytosolic enzyme glycerol-3-phosphate dehydrogenase [NAD(+)] to synthesize sn-glycerol 3-phosphate. Second, the mitochondrial outer membrane enzyme glycerol-3-phosphate acyltransferase esterifies an acyl-group to the sn-1 position of sn-glycerol 3-phosphate to form 1-acyl-sn-glycerol 3-phosphate (lysophosphatidic acid or LPA). Third, the enzyme 1-acyl-sn-glycerol-3-phosphate acyltransferase converts LPA into phosphatidic acid (PA or 1,2-diacyl-sn-glycerol 3-phosphate) by esterifying an acyl-group to the sn-2 position of the glycerol backbone. PA is then transferred to the inner mitochondrial membrane to continue cardiolipin synthesis. Fourth, magnesium-dependent phosphatidate cytidylyltransferase catalyzes the conversion of PA into CDP-diacylglycerol. Fifth, CDP-diacylglycerol--glycerol-3-phosphate 3-phosphatidyltransferase synthesizes phosphatidylglycerophosphate (PGP). Sixth, phosphatidylglycerophosphatase and protein-tyrosine phosphatase dephosphorylates PGP to form phosphatidylglycerol (PG). Last, cardiolipin synthase catalyzes the synthesis of cardiolipin by transferring a phosphatidyl group from a second CDP-diacylglycerol to PG. It requires a divalent metal cation cofactor.

Reactions among these elements
1. Dihydroxyacetone phosphate + NADH => Glycerol 3-phosphate + NAD; catalysed by Glycerol-3-phosphate dehydrogenase [NAD(+)], cytoplasmic (GPD1)
2. Docosahexaenoyl-CoA + Glycerol 3-phosphate => Coenzyme A + LysoPA(22:6(4Z,7Z,10Z,13Z,16Z,19Z)/0:0); catalysed by Glycerol-3-phosphate acyltransferase (GPAM)
3. LysoPA(22:6(4Z,7Z,10Z,13Z,16Z,19Z)/0:0) + Palmitoleyl-CoA => PA(22:6(4Z,7Z,10Z,13Z,16Z,19Z)/16:1(9Z)) + Coenzyme A; catalysed by 1-Acyl-sn-glycerol-3-phosphate acyltransferase epsilon (AGPAT5)
4. Cytidine triphosphate + PA(22:6(4Z,7Z,10Z,13Z,16Z,19Z)/16:1(9Z)) => Pyrophosphate + CDP-DG(22:6(4Z,7Z,10Z,13Z,16Z,19Z)/16:1(9Z)); catalysed by Phosphatidate cytidylyltransferase 2 (CDS2)
5. CDP-DG(22:6(4Z,7Z,10Z,13Z,16Z,19Z)/16:1(9Z)) + Glycerol 3-phosphate => PGP(22:6(4Z,7Z,10Z,13Z,16Z,19Z)/16:1(9Z)) + Cytidine monophosphate; catalysed by CDP-diacylglycerol--glycerol-3-phosphate 3-phosphatidyltransferase, mitochondrial (PGS1)

Proteins
Glycerol-3-phosphate dehydrogenase [NAD(+)], cytoplasmic (GPD1, P21695); 1-Acyl-sn-glycerol-3-phosphate acyltransferase epsilon (AGPAT5, Q9NUQ2); Phosphatidate cytidylyltransferase 2 (CDS2, O95674); CDP-diacylglycerol--glycerol-3-phosphate 3-phosphatidyltransferase, mitochondrial (PGS1, Q32NB8); Phosphatidylglycerophosphatase and protein-tyrosine phosphatase 1 (PTPMT1, Q8WUK0); Cardiolipin synthase (CRLS1, Q9UJA2); Glycerol-3-phosphate acyltransferase

Genes in the diagram
GPAM

Metabolites
CDP-DG(22:6(4Z,7Z,10Z,13Z,16Z,19Z)/16:1(9Z)); Coenzyme A; Cytidine monophosphate; Cytidine triphosphate; Dihydroxyacetone phosphate; Docosahexaenoyl-CoA; Glycerol 3-phosphate; Hydrogen Ion; LysoPA(22:6(4Z,7Z,10Z,13Z,16Z,19Z)/0:0); NAD; NADH; PA(22:6(4Z,7Z,10Z,13Z,16Z,19Z)/16:1(9Z)); Palmitoleyl-CoA; PG(16:0/16:0); PGP(22:6(4Z,7Z,10Z,13Z,16Z,19Z)/16:1(9Z)); Phosphate; Pyrophosphate; Water

References
PMID 16678169, PMID 21173190, PMID 22409430, PMID 16460752, PMID 24549054, PMID 7772607, PMID 14702039, PMID 17974005